GCA_013304445.1 (dienerlab/2026_strain_course): L-tyrosine degradation IV (to 4-methylphenol)
Organism: an organism or community that the file does not name
12 reactions and 2 genes.

1. methionine aminotransferase (rxn11208_c0), EC 2.6.1.1, 2.6.1.57, 2.6.1.5, 2.6.1.27
   L-Tyrosine + 4-methylthio 2-oxobutyrate <=> L-Methionine + p-hydroxyphenylpyruvate  (cytosol)
   Genes: JAAITA010000003_1_197 or JAAITA010000007_1_57

2. 2-keto-4-methylthiobutyrate transamination (rxn05108_c0), EC 2.6.1.1, 2.6.1.57, 2.6.1.27
   L-Glutamate + 4-methylthio 2-oxobutyrate <=> 2-Oxoglutarate + L-Methionine  (cytosol)
   Genes: JAAITA010000003_1_197 or JAAITA010000007_1_57

3. L-Aspartate:2-oxoglutarate aminotransferase (rxn00260_c0), EC 2.6.1.1, 2.6.1.57, 2.6.1.27
   2-Oxoglutarate + L-Aspartate <=> L-Glutamate + Oxaloacetate  (cytosol)
   Genes: JAAITA010000003_1_197 or JAAITA010000007_1_57

4. L-Tryptophan:2-oxoglutarate aminotransferase (rxn00483_c0), EC 2.6.1.1, 2.6.1.57, 2.6.1.27
   2-Oxoglutarate + L-Tryptophan <=> L-Glutamate + Indolepyruvate  (cytosol)
   Genes: JAAITA010000003_1_197 or JAAITA010000007_1_57

5. L-Phenylalanine:2-oxoglutarate aminotransferase (rxn00493_c0), EC 2.6.1.1, 2.6.1.57, 2.6.1.27
   2-Oxoglutarate + L-Phenylalanine <=> L-Glutamate + Phenylpyruvate  (cytosol)
   Genes: JAAITA010000003_1_197 or JAAITA010000007_1_57

6. L-Tyrosine:2-oxoglutarate aminotransferase (rxn00527_c0), EC 2.6.1.1, 2.6.1.57, 2.6.1.27
   2-Oxoglutarate + L-Tyrosine <=> L-Glutamate + p-hydroxyphenylpyruvate  (cytosol)
   Genes: JAAITA010000003_1_197 or JAAITA010000007_1_57

7. L-Cysteine:2-oxoglutarate aminotransferase (rxn00647_c0), EC 2.6.1.1, 2.6.1.57, 2.6.1.27
   2-Oxoglutarate + L-Cysteine <=> L-Glutamate + Mercaptopyruvate  (cytosol)
   Genes: JAAITA010000003_1_197 or JAAITA010000007_1_57

8. L-Cysteate:2-oxoglutarate aminotransferase (rxn01757_c0), EC 2.6.1.1, 2.6.1.57, 2.6.1.27
   2-Oxoglutarate + L-Cysteate <=> L-Glutamate + 3-Sulfopyruvate  (cytosol)
   Genes: JAAITA010000003_1_197 or JAAITA010000007_1_57

9. 3-Sulfino-L-alanine:2-oxoglutarate aminotransferase (rxn01906_c0), EC 2.6.1.1, 2.6.1.57, 2.6.1.27
   2-Oxoglutarate + 3-Sulfinoalanine <=> L-Glutamate + 3-Sulfinopyruvate  (cytosol)
   Genes: JAAITA010000003_1_197 or JAAITA010000007_1_57

10. 5-Hydroxy-L-tryptophan:2-oxoglutarate aminotransferase (rxn01947_c0), EC 2.6.1.1, 2.6.1.57, 2.6.1.27
   2-Oxoglutarate + 5-Hydroxy-L-tryptophan <=> L-Glutamate + 5-Hydroxyindolepyruvate  (cytosol)
   Genes: JAAITA010000003_1_197 or JAAITA010000007_1_57

11. L-erythro-4-Hydroxyglutamate:2-oxoglutarate aminotransferase (rxn15507_c0), EC 2.6.1.1, 2.6.1.57, 2.6.1.27
   2-Oxoglutarate + (2S,4R)-2-amino-4-hydroxypentanedioate <=> L-Glutamate + (2R)-2-hydroxy-4-oxopentanedioate  (cytosol)
   Genes: JAAITA010000003_1_197 or JAAITA010000007_1_57

12. L-arogenate:2-oxoglutarate aminotransferase (rxn01270_c0), EC 2.6.1.1, 2.6.1.57, 2.6.1.27
   Oxaloacetate + Pretyrosine <=> L-Aspartate + Prephenate  (cytosol)
   Genes: JAAITA010000003_1_197 or JAAITA010000007_1_57